Metabolic pathways - Rhodococcus gordoniae (part 1 of 9)
KEGG pathway rgor01100
Organism: Rhodococcus gordoniae (Prokaryotes > Bacteria > Actinomycetota > Rhodococcus)
Projected from a reference pathway through KEGG orthologs, so not all of it need apply to this organism.
Class: Pathway map

[Fatty acid biosynthesis, elongation (module M00083, complete in this genome)]
(1) Acetyl-[acyl-carrier protein] + Malonyl-[acyl-carrier protein] <=> Acetoacetyl-[acp]. Acetyl-[acyl-carrier protein] + Malonyl-[acyl-carrier protein] <=> Acetoacetyl-[acp] + CO2 + Acyl-carrier protein (R04355, EC 2.3.1.-). Catalysed by fatty acid synthase, bacteria type: NMQ04_07670.
(2) Acetoacetyl-[acp] <=> (3R)-3-Hydroxybutanoyl-[acyl-carrier protein]. (3R)-3-Hydroxybutanoyl-[acyl-carrier protein] + NADP+ <=> Acetoacetyl-[acp] + NADPH + H+ (R04533, EC 1.1.1.100, 2.3.1.-). Catalysed by 3-oxoacyl-[acyl-carrier protein] reductase: NMQ04_02625, NMQ04_06525, NMQ04_18275, NMQ04_19305, fabG (NMQ04_19480), fabG (NMQ04_20190); fatty acid synthase, bacteria type: NMQ04_07670.
(3) (3R)-3-Hydroxybutanoyl-[acyl-carrier protein] <=> But-2-enoyl-[acyl-carrier protein]. (3R)-3-Hydroxybutanoyl-[acyl-carrier protein] <=> But-2-enoyl-[acyl-carrier protein] + H2O (R04428, EC 2.3.1.-). Catalysed by fatty acid synthase, bacteria type: NMQ04_07670.
(4) But-2-enoyl-[acyl-carrier protein] <=> Butyryl-[acp]. Butyryl-[acp] + NAD+ <=> But-2-enoyl-[acyl-carrier protein] + NADH + H+ (R04429, EC 2.3.1.-). Catalysed by fatty acid synthase, bacteria type: NMQ04_07670.
(5) Butyryl-[acp] + Malonyl-[acyl-carrier protein] <=> 3-Oxohexanoyl-[acp]. Butyryl-[acp] + Malonyl-[acyl-carrier protein] <=> 3-Oxohexanoyl-[acp] + CO2 + Acyl-carrier protein (R04952, EC 2.3.1.-). Catalysed by fatty acid synthase, bacteria type: NMQ04_07670.
(6) 3-Oxohexanoyl-[acp] <=> (3R)-3-Hydroxyhexanoyl-[acyl-carrier protein]. (3R)-3-Hydroxyhexanoyl-[acyl-carrier protein] + NADP+ <=> 3-Oxohexanoyl-[acp] + NADPH + H+ (R04953, EC 1.1.1.100, 2.3.1.-). Catalysed by 3-oxoacyl-[acyl-carrier protein] reductase: NMQ04_02625, NMQ04_06525, NMQ04_18275, NMQ04_19305, fabG; fatty acid synthase, bacteria type: NMQ04_07670.
(7) (3R)-3-Hydroxyhexanoyl-[acyl-carrier protein] <=> trans-Hex-2-enoyl-[acp]. (3R)-3-Hydroxyhexanoyl-[acyl-carrier protein] <=> trans-Hex-2-enoyl-[acp] + H2O (R04954, EC 2.3.1.-). Catalysed by fatty acid synthase, bacteria type: NMQ04_07670.
(8) trans-Hex-2-enoyl-[acp] <=> Hexanoyl-[acp]. Hexanoyl-[acp] + NAD+ <=> trans-Hex-2-enoyl-[acp] + NADH + H+ (R04955, EC 2.3.1.-). Catalysed by fatty acid synthase, bacteria type: NMQ04_07670.
(9) Hexanoyl-[acp] + Malonyl-[acyl-carrier protein] <=> 3-Oxooctanoyl-[acp]. Hexanoyl-[acp] + Malonyl-[acyl-carrier protein] <=> 3-Oxooctanoyl-[acp] + CO2 + Acyl-carrier protein (R04957, EC 2.3.1.-). Catalysed by fatty acid synthase, bacteria type: NMQ04_07670.
(10) 3-Oxooctanoyl-[acp] <=> (3R)-3-Hydroxyoctanoyl-[acyl-carrier protein]. (3R)-3-Hydroxyoctanoyl-[acyl-carrier protein] + NADP+ <=> 3-Oxooctanoyl-[acp] + NADPH + H+ (R04536, EC 1.1.1.100, 2.3.1.-). Catalysed by 3-oxoacyl-[acyl-carrier protein] reductase: NMQ04_02625, NMQ04_06525, NMQ04_18275, NMQ04_19305, fabG; fatty acid synthase, bacteria type: NMQ04_07670.
(11) (3R)-3-Hydroxyoctanoyl-[acyl-carrier protein] <=> trans-Oct-2-enoyl-[acp]. (3R)-3-Hydroxyoctanoyl-[acyl-carrier protein] <=> trans-Oct-2-enoyl-[acp] + H2O (R04537, EC 2.3.1.-). Catalysed by fatty acid synthase, bacteria type: NMQ04_07670.
(12) trans-Oct-2-enoyl-[acp] <=> Octanoyl-[acp]. Octanoyl-[acp] + NAD+ <=> trans-Oct-2-enoyl-[acp] + NADH + H+ (R04958, EC 2.3.1.-). Catalysed by fatty acid synthase, bacteria type: NMQ04_07670.
(13) Octanoyl-[acp] + Malonyl-[acyl-carrier protein] <=> 3-Oxodecanoyl-[acp]. Octanoyl-[acp] + Malonyl-[acyl-carrier protein] <=> 3-Oxodecanoyl-[acp] + CO2 + Acyl-carrier protein (R04960, EC 2.3.1.-). Catalysed by fatty acid synthase, bacteria type: NMQ04_07670.
(14) 3-Oxodecanoyl-[acp] <=> (3R)-3-Hydroxydecanoyl-[acyl-carrier protein]. (3R)-3-Hydroxydecanoyl-[acyl-carrier protein] + NADP+ <=> 3-Oxodecanoyl-[acp] + NADPH (R04534, EC 1.1.1.100, 2.3.1.-). Catalysed by 3-oxoacyl-[acyl-carrier protein] reductase: NMQ04_02625, NMQ04_06525, NMQ04_18275, NMQ04_19305, fabG; fatty acid synthase, bacteria type: NMQ04_07670.
(15) (3R)-3-Hydroxydecanoyl-[acyl-carrier protein] <=> trans-Dec-2-enoyl-[acp]. (3R)-3-Hydroxydecanoyl-[acyl-carrier protein] <=> trans-Dec-2-enoyl-[acp] + H2O (R04535, EC 2.3.1.-). Catalysed by fatty acid synthase, bacteria type: NMQ04_07670.
(16) trans-Dec-2-enoyl-[acp] <=> Decanoyl-[acp]. Decanoyl-[acp] + NAD+ <=> trans-Dec-2-enoyl-[acp] + NADH + H+ (R04961, EC 2.3.1.-). Catalysed by fatty acid synthase, bacteria type: NMQ04_07670.
(17) Decanoyl-[acp] + Malonyl-[acyl-carrier protein] <=> 3-Oxododecanoyl-[acp]. Decanoyl-[acp] + Malonyl-[acyl-carrier protein] <=> 3-Oxododecanoyl-[acp] + CO2 + Acyl-carrier protein (R04963, EC 2.3.1.-). Catalysed by fatty acid synthase, bacteria type: NMQ04_07670.
(18) 3-Oxododecanoyl-[acp] <=> (3R)-3-Hydroxydodecanoyl-[acyl-carrier protein]. (3R)-3-Hydroxydodecanoyl-[acyl-carrier protein] + NADP+ <=> 3-Oxododecanoyl-[acp] + NADPH + H+ (R04964, EC 1.1.1.100, 2.3.1.-). Catalysed by 3-oxoacyl-[acyl-carrier protein] reductase: NMQ04_02625, NMQ04_06525, NMQ04_18275, NMQ04_19305, fabG; fatty acid synthase, bacteria type: NMQ04_07670.
(19) (3R)-3-Hydroxydodecanoyl-[acyl-carrier protein] <=> trans-Dodec-2-enoyl-[acp]. (3R)-3-Hydroxydodecanoyl-[acyl-carrier protein] <=> trans-Dodec-2-enoyl-[acp] + H2O (R04965, EC 2.3.1.-). Catalysed by fatty acid synthase, bacteria type: NMQ04_07670.
(20) trans-Dodec-2-enoyl-[acp] <=> Dodecanoyl-[acyl-carrier protein]. Dodecanoyl-[acyl-carrier protein] + NAD+ <=> trans-Dodec-2-enoyl-[acp] + NADH + H+ (R04724, EC 2.3.1.-). Catalysed by fatty acid synthase, bacteria type: NMQ04_07670.
(21) Dodecanoyl-[acyl-carrier protein] + Malonyl-[acyl-carrier protein] <=> 3-Oxotetradecanoyl-[acp]. Dodecanoyl-[acyl-carrier protein] + Malonyl-[acyl-carrier protein] <=> 3-Oxotetradecanoyl-[acp] + CO2 + Acyl-carrier protein (R04726, EC 2.3.1.-). Catalysed by fatty acid synthase, bacteria type: NMQ04_07670.
(22) 3-Oxotetradecanoyl-[acp] <=> (3R)-3-Hydroxytetradecanoyl-[acyl-carrier protein]. (3R)-3-Hydroxytetradecanoyl-[acyl-carrier protein] + NADP+ <=> 3-Oxotetradecanoyl-[acp] + NADPH + H+ (R04566, EC 1.1.1.100, 2.3.1.-). Catalysed by 3-oxoacyl-[acyl-carrier protein] reductase: NMQ04_02625, NMQ04_06525, NMQ04_18275, NMQ04_19305, fabG; fatty acid synthase, bacteria type: NMQ04_07670.
(23) (3R)-3-Hydroxytetradecanoyl-[acyl-carrier protein] <=> trans-Tetradec-2-enoyl-[acp]. (3R)-3-Hydroxytetradecanoyl-[acyl-carrier protein] <=> trans-Tetradec-2-enoyl-[acp] + H2O (R04568, EC 2.3.1.-). Catalysed by fatty acid synthase, bacteria type: NMQ04_07670.
(24) trans-Tetradec-2-enoyl-[acp] <=> Tetradecanoyl-[acp]. Tetradecanoyl-[acp] + NAD+ <=> trans-Tetradec-2-enoyl-[acp] + NADH + H+ (R04966, EC 2.3.1.-). Catalysed by fatty acid synthase, bacteria type: NMQ04_07670.
(25) Tetradecanoyl-[acp] + Malonyl-[acyl-carrier protein] <=> 3-Oxohexadecanoyl-[acp]. Tetradecanoyl-[acp] + Malonyl-[acyl-carrier protein] <=> 3-Oxohexadecanoyl-[acp] + CO2 + Acyl-carrier protein (R04968, EC 2.3.1.-). Catalysed by fatty acid synthase, bacteria type: NMQ04_07670.
(26) 3-Oxohexadecanoyl-[acp] <=> (3R)-3-Hydroxypalmitoyl-[acyl-carrier protein]. (3R)-3-Hydroxypalmitoyl-[acyl-carrier protein] + NADP+ <=> 3-Oxohexadecanoyl-[acp] + NADPH + H+ (R04543, EC 1.1.1.100, 2.3.1.-). Catalysed by 3-oxoacyl-[acyl-carrier protein] reductase: NMQ04_02625, NMQ04_06525, NMQ04_18275, NMQ04_19305, fabG; fatty acid synthase, bacteria type: NMQ04_07670.
(27) (3R)-3-Hydroxypalmitoyl-[acyl-carrier protein] <=> trans-Hexadec-2-enoyl-[acp]. (3R)-3-Hydroxypalmitoyl-[acyl-carrier protein] <=> trans-Hexadec-2-enoyl-[acp] + H2O (R04544, EC 2.3.1.-). Catalysed by fatty acid synthase, bacteria type: NMQ04_07670.
(28) trans-Hexadec-2-enoyl-[acp] <=> Hexadecanoyl-[acp]. Hexadecanoyl-[acp] + NAD+ <=> trans-Hexadec-2-enoyl-[acp] + NADH + H+ (R04969, EC 2.3.1.-). Catalysed by fatty acid synthase, bacteria type: NMQ04_07670.

[beta-Oxidation (module M00087, complete in this genome)]
(1) Palmitoyl-CoA <=> trans-Hexadec-2-enoyl-CoA. Palmitoyl-CoA + FAD <=> trans-Hexadec-2-enoyl-CoA + FADH2 (R01279, EC 1.3.3.6, 1.3.8.7, 1.3.8.8). Catalysed by acyl-CoA oxidase: NMQ04_16075; acyl-CoA dehydrogenase: NMQ04_03775, NMQ04_04895, NMQ04_10865, NMQ04_14075, NMQ04_15705, NMQ04_18670, NMQ04_18690, NMQ04_19085, NMQ04_19315, NMQ04_19615, NMQ04_20605, NMQ04_22095, NMQ04_22555; long-chain-acyl-CoA dehydrogenase: NMQ04_08995, NMQ04_19430, NMQ04_20235.
(2) trans-Hexadec-2-enoyl-CoA <=> (S)-3-Hydroxyhexadecanoyl-CoA. (S)-3-Hydroxyhexadecanoyl-CoA <=> trans-Hexadec-2-enoyl-CoA + H2O (R04738, EC 4.2.1.17). Catalysed by enoyl-CoA hydratase: NMQ04_07270, NMQ04_13780; 3-hydroxyacyl-CoA dehydrogenase / enoyl-CoA hydratase / 3-hydroxybutyryl-CoA epimerase: NMQ04_01710.
(3) (S)-3-Hydroxyhexadecanoyl-CoA <=> 3-Oxopalmitoyl-CoA. (S)-3-Hydroxyhexadecanoyl-CoA + NAD+ <=> 3-Oxopalmitoyl-CoA + NADH + H+ (R04737, EC 1.1.1.35). Catalysed by 3-hydroxyacyl-CoA dehydrogenase / enoyl-CoA hydratase / 3-hydroxybutyryl-CoA epimerase: NMQ04_01710.
(4) 3-Oxopalmitoyl-CoA <=> Tetradecanoyl-CoA + Acetyl-CoA. Tetradecanoyl-CoA + Acetyl-CoA <=> CoA + 3-Oxopalmitoyl-CoA (R03991, EC 2.3.1.16). Catalysed by acetyl-CoA acyltransferase: NMQ04_02635, NMQ04_02855, NMQ04_08070, NMQ04_22570, NMQ04_00705, NMQ04_20210, NMQ04_22540.
(5) Tetradecanoyl-CoA <=> trans-Tetradec-2-enoyl-CoA. Tetradecanoyl-CoA + FAD <=> trans-Tetradec-2-enoyl-CoA + FADH2 (R03990, EC 1.3.3.6, 1.3.8.7, 1.3.8.8). Catalysed by acyl-CoA oxidase: NMQ04_16075; acyl-CoA dehydrogenase: NMQ04_03775, NMQ04_04895, NMQ04_10865, NMQ04_14075, NMQ04_15705, NMQ04_18670, NMQ04_18690, NMQ04_19085, NMQ04_19315, NMQ04_19615, NMQ04_20605, NMQ04_22095, NMQ04_22555; long-chain-acyl-CoA dehydrogenase: NMQ04_08995, NMQ04_19430, NMQ04_20235.
(6) trans-Tetradec-2-enoyl-CoA <=> (S)-3-Hydroxytetradecanoyl-CoA. (S)-3-Hydroxytetradecanoyl-CoA <=> trans-Tetradec-2-enoyl-CoA + H2O (R04740, EC 4.2.1.17). Catalysed by enoyl-CoA hydratase: NMQ04_07270, NMQ04_13780; 3-hydroxyacyl-CoA dehydrogenase / enoyl-CoA hydratase / 3-hydroxybutyryl-CoA epimerase: NMQ04_01710.
(7) (S)-3-Hydroxytetradecanoyl-CoA <=> 3-Oxotetradecanoyl-CoA. (S)-3-Hydroxytetradecanoyl-CoA + NAD+ <=> 3-Oxotetradecanoyl-CoA + NADH (R04739, EC 1.1.1.35). Catalysed by 3-hydroxyacyl-CoA dehydrogenase / enoyl-CoA hydratase / 3-hydroxybutyryl-CoA epimerase: NMQ04_01710.
(8) 3-Oxotetradecanoyl-CoA <=> Lauroyl-CoA + Acetyl-CoA. Lauroyl-CoA + Acetyl-CoA <=> CoA + 3-Oxotetradecanoyl-CoA (R03858, EC 2.3.1.16). Catalysed by acetyl-CoA acyltransferase: NMQ04_02635, NMQ04_02855, NMQ04_08070, NMQ04_22570, NMQ04_00705, NMQ04_20210, NMQ04_22540.
(9) Lauroyl-CoA <=> 2-trans-Dodecenoyl-CoA. Lauroyl-CoA + FAD <=> 2-trans-Dodecenoyl-CoA + FADH2 (R03857, EC 1.3.3.6, 1.3.8.7, 1.3.8.8). Catalysed by acyl-CoA oxidase: NMQ04_16075; acyl-CoA dehydrogenase: NMQ04_03775, NMQ04_04895, NMQ04_10865, NMQ04_14075, NMQ04_15705, NMQ04_18670, NMQ04_18690, NMQ04_19085, NMQ04_19315, NMQ04_19615, NMQ04_20605, NMQ04_22095, NMQ04_22555; long-chain-acyl-CoA dehydrogenase: NMQ04_08995, NMQ04_19430, NMQ04_20235.
(10) 2-trans-Dodecenoyl-CoA <=> (S)-3-Hydroxydodecanoyl-CoA. (S)-3-Hydroxydodecanoyl-CoA <=> 2-trans-Dodecenoyl-CoA + H2O (R04170, EC 4.2.1.17). Catalysed by enoyl-CoA hydratase: NMQ04_07270, NMQ04_13780; 3-hydroxyacyl-CoA dehydrogenase / enoyl-CoA hydratase / 3-hydroxybutyryl-CoA epimerase: NMQ04_01710.
(11) (S)-3-Hydroxydodecanoyl-CoA <=> 3-Oxododecanoyl-CoA. (S)-3-Hydroxydodecanoyl-CoA + NAD+ <=> 3-Oxododecanoyl-CoA + NADH + H+ (R04741, EC 1.1.1.35). Catalysed by 3-hydroxyacyl-CoA dehydrogenase / enoyl-CoA hydratase / 3-hydroxybutyryl-CoA epimerase: NMQ04_01710.
(12) 3-Oxododecanoyl-CoA <=> Decanoyl-CoA + Acetyl-CoA. Decanoyl-CoA + Acetyl-CoA <=> CoA + 3-Oxododecanoyl-CoA (R04742, EC 2.3.1.16). Catalysed by acetyl-CoA acyltransferase: NMQ04_02635, NMQ04_02855, NMQ04_08070, NMQ04_22570, NMQ04_00705, NMQ04_20210, NMQ04_22540.
(13) Decanoyl-CoA <=> trans-Dec-2-enoyl-CoA. Decanoyl-CoA + FAD <=> trans-Dec-2-enoyl-CoA + FADH2 (R04754, EC 1.3.3.6, 1.3.8.7, 1.3.8.8). Catalysed by acyl-CoA oxidase: NMQ04_16075; acyl-CoA dehydrogenase: NMQ04_03775, NMQ04_04895, NMQ04_10865, NMQ04_14075, NMQ04_15705, NMQ04_18670, NMQ04_18690, NMQ04_19085, NMQ04_19315, NMQ04_19615, NMQ04_20605, NMQ04_22095, NMQ04_22555; long-chain-acyl-CoA dehydrogenase: NMQ04_08995, NMQ04_19430, NMQ04_20235.
(14) trans-Dec-2-enoyl-CoA <=> (S)-Hydroxydecanoyl-CoA. (S)-Hydroxydecanoyl-CoA <=> trans-Dec-2-enoyl-CoA + H2O (R04744, EC 4.2.1.17). Catalysed by enoyl-CoA hydratase: NMQ04_07270, NMQ04_13780; 3-hydroxyacyl-CoA dehydrogenase / enoyl-CoA hydratase / 3-hydroxybutyryl-CoA epimerase: NMQ04_01710.
(15) (S)-Hydroxydecanoyl-CoA <=> 3-Oxodecanoyl-CoA. Reaction R04743. No gene is listed for this step.
(16) 3-Oxodecanoyl-CoA <=> Octanoyl-CoA + Acetyl-CoA. Octanoyl-CoA + Acetyl-CoA <=> CoA + 3-Oxodecanoyl-CoA (R03778, EC 2.3.1.16). Catalysed by acetyl-CoA acyltransferase: NMQ04_02635, NMQ04_02855, NMQ04_08070, NMQ04_22570, NMQ04_00705, NMQ04_20210, NMQ04_22540.
(17) Octanoyl-CoA <=> trans-Oct-2-enoyl-CoA. Octanoyl-CoA + FAD <=> trans-Oct-2-enoyl-CoA + FADH2 (R03777, EC 1.3.3.6, 1.3.8.7, 1.3.8.8). Catalysed by acyl-CoA oxidase: NMQ04_16075; acyl-CoA dehydrogenase: NMQ04_03775, NMQ04_04895, NMQ04_10865, NMQ04_14075, NMQ04_15705, NMQ04_18670, NMQ04_18690, NMQ04_19085, NMQ04_19315, NMQ04_19615, NMQ04_20605, NMQ04_22095, NMQ04_22555; long-chain-acyl-CoA dehydrogenase: NMQ04_08995, NMQ04_19430, NMQ04_20235.
(18) trans-Oct-2-enoyl-CoA <=> (S)-3-Hydroxyoctanoyl-CoA. (S)-3-Hydroxyoctanoyl-CoA <=> trans-Oct-2-enoyl-CoA + H2O (R04746, EC 4.2.1.17). Catalysed by enoyl-CoA hydratase: NMQ04_07270, NMQ04_13780; 3-hydroxyacyl-CoA dehydrogenase / enoyl-CoA hydratase / 3-hydroxybutyryl-CoA epimerase: NMQ04_01710.
(19) (S)-3-Hydroxyoctanoyl-CoA <=> 3-Oxooctanoyl-CoA. (S)-3-Hydroxyoctanoyl-CoA + NAD+ <=> 3-Oxooctanoyl-CoA + NADH + H+ (R04745, EC 1.1.1.35). Catalysed by 3-hydroxyacyl-CoA dehydrogenase / enoyl-CoA hydratase / 3-hydroxybutyryl-CoA epimerase: NMQ04_01710.
(20) 3-Oxooctanoyl-CoA <=> Hexanoyl-CoA + Acetyl-CoA. Hexanoyl-CoA + Acetyl-CoA <=> CoA + 3-Oxooctanoyl-CoA (R04747, EC 2.3.1.16). Catalysed by acetyl-CoA acyltransferase: NMQ04_02635, NMQ04_02855, NMQ04_08070, NMQ04_22570, NMQ04_00705, NMQ04_20210, NMQ04_22540.
(21) Hexanoyl-CoA <=> trans-Hex-2-enoyl-CoA. Hexanoyl-CoA + FAD <=> trans-Hex-2-enoyl-CoA + FADH2 (R04751, EC 1.3.3.6, 1.3.8.7, 1.3.8.8). Catalysed by acyl-CoA oxidase: NMQ04_16075; acyl-CoA dehydrogenase: NMQ04_03775, NMQ04_04895, NMQ04_10865, NMQ04_14075, NMQ04_15705, NMQ04_18670, NMQ04_18690, NMQ04_19085, NMQ04_19315, NMQ04_19615, NMQ04_20605, NMQ04_22095, NMQ04_22555; long-chain-acyl-CoA dehydrogenase: NMQ04_08995, NMQ04_19430, NMQ04_20235.
(22) trans-Hex-2-enoyl-CoA <=> (S)-Hydroxyhexanoyl-CoA. (S)-Hydroxyhexanoyl-CoA <=> trans-Hex-2-enoyl-CoA + H2O (R04749, EC 4.2.1.17). Catalysed by enoyl-CoA hydratase: NMQ04_07270, NMQ04_13780; 3-hydroxyacyl-CoA dehydrogenase / enoyl-CoA hydratase / 3-hydroxybutyryl-CoA epimerase: NMQ04_01710.
(23) (S)-Hydroxyhexanoyl-CoA <=> 3-Oxohexanoyl-CoA. (S)-Hydroxyhexanoyl-CoA + NAD+ <=> 3-Oxohexanoyl-CoA + NADH + H+ (R04748, EC 1.1.1.35). Catalysed by 3-hydroxyacyl-CoA dehydrogenase / enoyl-CoA hydratase / 3-hydroxybutyryl-CoA epimerase: NMQ04_01710.
(24) 3-Oxohexanoyl-CoA <=> Butanoyl-CoA + Acetyl-CoA. Acetyl-CoA + Butanoyl-CoA <=> CoA + 3-Oxohexanoyl-CoA (R01177, EC 2.3.1.16, 2.3.1.9). Catalysed by acetyl-CoA C-acetyltransferase: NMQ04_01705, NMQ04_02635, NMQ04_02695, NMQ04_02855, NMQ04_02885, NMQ04_04905, NMQ04_07065, NMQ04_07530, NMQ04_08070, NMQ04_18270, NMQ04_19585, NMQ04_20185, NMQ04_22570; acetyl-CoA acyltransferase: NMQ04_02635, NMQ04_02855, NMQ04_08070, NMQ04_22570, NMQ04_00705, NMQ04_20210, NMQ04_22540.
(25) Butanoyl-CoA <=> Crotonoyl-CoA. Butanoyl-CoA + FAD <=> FADH2 + Crotonoyl-CoA (R01175, EC 1.3.3.6, 1.3.8.7). Catalysed by acyl-CoA oxidase: NMQ04_16075; acyl-CoA dehydrogenase: NMQ04_03775, NMQ04_04895, NMQ04_10865, NMQ04_14075, NMQ04_15705, NMQ04_18670, NMQ04_18690, NMQ04_19085, NMQ04_19315, NMQ04_19615, NMQ04_20605, NMQ04_22095, NMQ04_22555.
(26) Crotonoyl-CoA <=> (S)-3-Hydroxybutanoyl-CoA. (S)-3-Hydroxybutanoyl-CoA <=> Crotonoyl-CoA + H2O (R03026, EC 4.2.1.17). Catalysed by enoyl-CoA hydratase: NMQ04_07270, NMQ04_13780; 3-hydroxyacyl-CoA dehydrogenase / enoyl-CoA hydratase / 3-hydroxybutyryl-CoA epimerase: NMQ04_01710.
(27) (S)-3-Hydroxybutanoyl-CoA <=> Acetoacetyl-CoA. (S)-3-Hydroxybutanoyl-CoA + NAD+ <=> Acetoacetyl-CoA + NADH + H+ (R01975, EC 1.1.1.35). Catalysed by 3-hydroxyacyl-CoA dehydrogenase / enoyl-CoA hydratase / 3-hydroxybutyryl-CoA epimerase: NMQ04_01710.
(28) Acetoacetyl-CoA <=> Acetyl-CoA. 2 Acetyl-CoA <=> CoA + Acetoacetyl-CoA (R00238, EC 2.3.1.16, 2.3.1.9). Catalysed by acetyl-CoA C-acetyltransferase: NMQ04_01705, NMQ04_02635, NMQ04_02695, NMQ04_02855, NMQ04_02885, NMQ04_04905, NMQ04_07065, NMQ04_07530, NMQ04_08070, NMQ04_18270, NMQ04_19585, NMQ04_20185, NMQ04_22570; acetyl-CoA acyltransferase: NMQ04_02635, NMQ04_02855, NMQ04_08070, NMQ04_22570, NMQ04_00705, NMQ04_20210, NMQ04_22540.

[Citrate cycle (TCA cycle, Krebs cycle) (module M00009, complete in this genome)]
(1) Acetyl-CoA + Oxaloacetate <=> Citrate. Citrate + CoA <=> Acetyl-CoA + H2O + Oxaloacetate (R00351, EC 2.3.3.1, 2.3.3.5). Catalysed by citrate synthase: NMQ04_04065, NMQ04_04080; 2-methylcitrate synthase: NMQ04_17080.
(2) Citrate <=> Isocitrate. Citrate <=> cis-Aconitate + H2O (R01325, EC 4.2.1.3). Catalysed by aconitate hydratase A / 2-methylisocitrate dehydratase: NMQ04_06610, acnA (NMQ04_09985). Then: Isocitrate <=> cis-Aconitate + H2O (R01900, EC 4.2.1.3). Catalysed by aconitate hydratase A / 2-methylisocitrate dehydratase: NMQ04_06610, acnA. Alternatively: Citrate <=> Isocitrate (R01324, EC 4.2.1.3). Catalysed by aconitate hydratase A / 2-methylisocitrate dehydratase: NMQ04_06610, acnA.
(3) Isocitrate <=> 2-Oxoglutarate. Isocitrate + NADP+ <=> Oxalosuccinate + NADPH + H+ (R01899, EC 1.1.1.42). Catalysed by isocitrate dehydrogenase: NMQ04_14845, NMQ04_21860. Then: Oxalosuccinate <=> 2-Oxoglutarate + CO2 (R00268, EC 1.1.1.42). Catalysed by isocitrate dehydrogenase: NMQ04_14845, NMQ04_21860. Alternatively: Isocitrate + NADP+ <=> 2-Oxoglutarate + CO2 + NADPH + H+ (R00267, EC 1.1.1.42). Catalysed by isocitrate dehydrogenase: NMQ04_14845, NMQ04_21860.
(4) 2-Oxoglutarate + Enzyme N6-(lipoyl)lysine => [Dihydrolipoyllysine-residue succinyltransferase] S-succinyldihydrolipoyllysine. 2-Oxoglutarate + Thiamin diphosphate <=> 3-Carboxy-1-hydroxypropyl-ThPP + CO2 (R00621, EC 1.2.4.2). Catalysed by multifunctional 2-oxoglutarate metabolism enzyme: NMQ04_06110. Then: 3-Carboxy-1-hydroxypropyl-ThPP + Enzyme N6-(lipoyl)lysine <=> [Dihydrolipoyllysine-residue succinyltransferase] S-succinyldihydrolipoyllysine + Thiamin diphosphate (R03316, EC 1.2.4.2). Catalysed by multifunctional 2-oxoglutarate metabolism enzyme: NMQ04_06110. Alternatively: 2-Oxoglutarate + Enzyme N6-(lipoyl)lysine <=> [Dihydrolipoyllysine-residue succinyltransferase] S-succinyldihydrolipoyllysine + CO2 (R01700, EC 1.2.4.2). Catalysed by multifunctional 2-oxoglutarate metabolism enzyme: NMQ04_06110.
(5) [Dihydrolipoyllysine-residue succinyltransferase] S-succinyldihydrolipoyllysine => Succinyl-CoA + Enzyme N6-(dihydrolipoyl)lysine. Succinyl-CoA + Enzyme N6-(dihydrolipoyl)lysine <=> CoA + [Dihydrolipoyllysine-residue succinyltransferase] S-succinyldihydrolipoyllysine (R02570, EC 2.3.1.61). Catalysed by multifunctional 2-oxoglutarate metabolism enzyme: NMQ04_06110.
(6) Enzyme N6-(dihydrolipoyl)lysine <=> Enzyme N6-(lipoyl)lysine. Enzyme N6-(dihydrolipoyl)lysine + NAD+ <=> Enzyme N6-(lipoyl)lysine + NADH + H+ (R07618, EC 1.8.1.4). Catalysed by dihydrolipoyl dehydrogenase: lpdA (NMQ04_16575).
Alternative to steps 4-5: 2-Oxoglutarate <=> Succinyl-CoA. 2 Reduced ferredoxin + Succinyl-CoA + CO2 + 2 H+ <=> 2 Oxidized ferredoxin + 2-Oxoglutarate + CoA (R01197, EC 1.2.7.11, 1.2.7.3). Catalysed by 2-oxoglutarate/2-oxoacid ferredoxin oxidoreductase subunit alpha: NMQ04_18610; 2-oxoglutarate/2-oxoacid ferredoxin oxidoreductase subunit beta: NMQ04_18605.
(7) Succinyl-CoA <=> Succinate. ATP + Succinate + CoA <=> ADP + Orthophosphate + Succinyl-CoA (R00405, EC 6.2.1.5). Catalysed by succinyl-CoA synthetase alpha subunit: sucD (NMQ04_04570); succinyl-CoA synthetase beta subunit: sucC (NMQ04_04565). Alternatively: Succinyl-CoA + Acetate <=> Acetyl-CoA + Succinate (R10343, EC 2.8.3.18). Catalysed by succinyl-CoA:acetate CoA-transferase: NMQ04_08215.
(8) Succinate <=> Fumarate. Quinone + Succinate <=> Hydroquinone + Fumarate (R02164, EC 1.3.5.1). Catalysed by succinate dehydrogenase flavoprotein subunit: NMQ04_12455, sdhA (NMQ04_14810); succinate dehydrogenase iron-sulfur subunit: NMQ04_12450, NMQ04_14815; succinate dehydrogenase cytochrome b subunit: sdhC (NMQ04_14800); succinate dehydrogenase membrane anchor subunit: NMQ04_14805.
(9) Fumarate <=> (S)-Malate. (S)-Malate <=> Fumarate + H2O (R01082, EC 4.2.1.2). Catalysed by fumarate hydratase, class I: NMQ04_05710; fumarate hydratase, class II: NMQ04_05380.
(10) (S)-Malate <=> Oxaloacetate. (S)-Malate + Quinone <=> Oxaloacetate + Hydroquinone (R00361, EC 1.1.5.4). Catalysed by malate dehydrogenase (quinone): mqo (NMQ04_08570), mqo (NMQ04_10380).

[Meromycolic acid biosynthesis, initiation and elongation FAS II (KasA) (module M00885, complete in this genome)]
(1) Acetyl-CoA <=> Malonyl-CoA. ATP + Acetyl-CoA + HCO3- <=> ADP + Orthophosphate + Malonyl-CoA (R00742, EC 6.4.1.2). Catalysed by acetyl-CoA carboxylase biotin carboxyl carrier protein: NMQ04_14305; acetyl-CoA/propionyl-CoA/long-chain acyl-CoA carboxylase, biotin carboxylase, biotin carboxyl carrier protein: NMQ04_14605; acetyl-CoA/propionyl-CoA carboxylase carboxyl transferase subunit: NMQ04_13095.
(2) Malonyl-CoA + Acyl-carrier protein <=> Malonyl-[acyl-carrier protein]. Malonyl-CoA + Acyl-carrier protein <=> CoA + Malonyl-[acyl-carrier protein] (R01626, EC 2.3.1.39, 2.3.1.-). Catalysed by [acyl-carrier-protein] S-malonyltransferase: NMQ04_13080; fatty acid synthase, bacteria type: NMQ04_07670.
(3) Long-chain acyl-CoA + Malonyl-[acyl-carrier protein] => Long-chain 3-oxoacyl-[acyl-carrier protein]. Long-chain acyl-CoA + Malonyl-[acyl-carrier protein] <=> Long-chain 3-oxoacyl-[acyl-carrier protein] + CoA + CO2 (R13257, EC 2.3.1.301). Catalysed by mycobacterial beta-ketoacyl-[acyl-carrier protein] synthase III: NMQ04_18240.
(4) From the product of step 2: Long-chain acyl-[acyl-carrier protein] + Malonyl-[acyl-carrier protein] => Long-chain 3-oxoacyl-[acyl-carrier protein]. Long-chain acyl-[acyl-carrier protein] + Malonyl-[acyl-carrier protein] <=> Long-chain 3-oxoacyl-[acyl-carrier protein] + CO2 + Acyl-carrier protein (R13258, EC 2.3.1.293). Catalysed by meromycolic acid 3-oxoacyl-[acyl-carrier protein] synthase I: NMQ04_13090.
(5) Long-chain 3-oxoacyl-[acyl-carrier protein] => Long-chain (3R)-3-hydroxyacyl-[acyl-carrier protein]. Long-chain (3R)-3-hydroxyacyl-[acyl-carrier protein] + NADP+ <=> Long-chain 3-oxoacyl-[acyl-carrier protein] + NADPH + H+ (R13259, EC 1.1.1.-). Catalysed by meromycolic acid 3-oxoacyl-[acyl-carrier protein] reductase: fabG1 (NMQ04_10015).
(6) Long-chain (3R)-3-hydroxyacyl-[acyl-carrier protein] => Long-chain trans-2-enoyl-[acyl-carrier protein]. Long-chain (3R)-3-hydroxyacyl-[acyl-carrier protein] <=> Long-chain trans-2-enoyl-[acyl-carrier protein] + H2O (R13260, EC 4.2.1.-). Catalysed by meromycolic acid (3R)-3-hydroxyacyl-[acyl-carrier protein] dehydratase HadA: hadA (NMQ04_15865); meromycolic acid (3R)-3-hydroxyacyl-[acyl-carrier protein] dehydratase HadB: hadB (NMQ04_15860).
(7) Long-chain trans-2-enoyl-[acyl-carrier protein] => Long-chain acyl-[acyl-carrier protein]. Long-chain acyl-[acyl-carrier protein] + NAD+ <=> Long-chain trans-2-enoyl-[acyl-carrier protein] + NADH + H+ (R13261, EC 1.3.1.118). Catalysed by meromycolic acid enoyl-[acyl-carrier protein] reductase: inhA (NMQ04_10020).
(8) From the product of step 2: Very-long-chain acyl-[acyl-carrier protein] + Malonyl-[acyl-carrier protein] => Very-long-chain 3-oxoacyl-[acyl-carrier protein]. Very-long-chain acyl-[acyl-carrier protein] + Malonyl-[acyl-carrier protein] <=> Very-long-chain 3-oxoacyl-[acyl-carrier protein] + CO2 + Acyl-carrier protein (R13262, EC 2.3.1.293). Catalysed by meromycolic acid 3-oxoacyl-[acyl-carrier protein] synthase I: NMQ04_13090.
(9) Very-long-chain 3-oxoacyl-[acyl-carrier protein] => Very-long-chain (3R)-3-hydroxyacyl-[acyl-carrier protein]. Very-long-chain (3R)-3-hydroxyacyl-[acyl-carrier protein] + NADP+ <=> Very-long-chain 3-oxoacyl-[acyl-carrier protein] + NADPH + H+ (R13263, EC 1.1.1.-). Catalysed by meromycolic acid 3-oxoacyl-[acyl-carrier protein] reductase: fabG1.
(10) Very-long-chain (3R)-3-hydroxyacyl-[acyl-carrier protein] => Very-long-chain trans-2-enoyl-[acyl-carrier protein]. Very-long-chain (3R)-3-hydroxyacyl-[acyl-carrier protein] <=> Very-long-chain trans-2-enoyl-[acyl-carrier protein] + H2O (R13264, EC 4.2.1.-). Catalysed by meromycolic acid (3R)-3-hydroxyacyl-[acyl-carrier protein] dehydratase HadA: hadA; meromycolic acid (3R)-3-hydroxyacyl-[acyl-carrier protein] dehydratase HadB: hadB.
(11) Very-long-chain trans-2-enoyl-[acyl-carrier protein] => Very-long-chain acyl-[acyl-carrier protein]. Very-long-chain acyl-[acyl-carrier protein] + NAD+ <=> Very-long-chain trans-2-enoyl-[acyl-carrier protein] + NADH + H+ (R13265, EC 1.3.1.118). Catalysed by meromycolic acid enoyl-[acyl-carrier protein] reductase: inhA.
(12) From the product of step 2: Ultra-long-chain mono-unsaturated acyl-[acyl-carrier protein] + Malonyl-[acyl-carrier protein] <=> Ultra-long-chain mono-unsaturated 3-oxo-fatty acyl-[acyl-carrier protein]. Ultra-long-chain mono-unsaturated acyl-[acyl-carrier protein] + Malonyl-[acyl-carrier protein] <=> Ultra-long-chain mono-unsaturated 3-oxo-fatty acyl-[acyl-carrier protein] + CO2 + Acyl-carrier protein (R13266, EC 2.3.1.293). Catalysed by meromycolic acid 3-oxoacyl-[acyl-carrier protein] synthase I: NMQ04_13090.
(13) Ultra-long-chain mono-unsaturated 3-oxo-fatty acyl-[acyl-carrier protein] <=> Ultra-long-chain mono-unsaturated (3R)-3-hydroxyacyl-[acyl-carrier protein]. Ultra-long-chain mono-unsaturated (3R)-3-hydroxyacyl-[acyl-carrier protein] + NADP+ <=> Ultra-long-chain mono-unsaturated 3-oxo-fatty acyl-[acyl-carrier protein] + NADPH + H+ (R13267, EC 1.1.1.-). Catalysed by meromycolic acid 3-oxoacyl-[acyl-carrier protein] reductase: fabG1.
(14) Ultra-long-chain mono-unsaturated (3R)-3-hydroxyacyl-[acyl-carrier protein] <=> Ultra-long-chain mono-unsaturated trans-2-enoyl-[acyl-carrier protein]. Ultra-long-chain mono-unsaturated (3R)-3-hydroxyacyl-[acyl-carrier protein] <=> Ultra-long-chain mono-unsaturated trans-2-enoyl-[acyl-carrier protein] + H2O (R13268, EC 4.2.1.-). Catalysed by meromycolic acid (3R)-3-hydroxyacyl-[acyl-carrier protein] dehydratase HadA: hadA; meromycolic acid (3R)-3-hydroxyacyl-[acyl-carrier protein] dehydratase HadB: hadB.
(15) Ultra-long-chain mono-unsaturated trans-2-enoyl-[acyl-carrier protein] <=> Ultra-long-chain mono-unsaturated acyl-[acyl-carrier protein]. Ultra-long-chain mono-unsaturated acyl-[acyl-carrier protein] + NAD+ <=> Ultra-long-chain mono-unsaturated trans-2-enoyl-[acyl-carrier protein] + NADH + H+ (R13269, EC 1.3.1.118). Catalysed by meromycolic acid enoyl-[acyl-carrier protein] reductase: inhA.

[Tetrahydrofolate biosynthesis, GTP => THF (module M00126, complete in this genome)]
(1) GTP <=> Formamidopyrimidine nucleoside triphosphate. GTP + H2O <=> Formamidopyrimidine nucleoside triphosphate (R00428, EC 3.5.4.16). Catalysed by GTP cyclohydrolase IA: folE (NMQ04_02200).
(2) Formamidopyrimidine nucleoside triphosphate <=> 2,5-Diaminopyrimidine nucleoside triphosphate. Formamidopyrimidine nucleoside triphosphate + H2O <=> 2,5-Diaminopyrimidine nucleoside triphosphate + Formate (R05046, EC 3.5.4.16). Catalysed by GTP cyclohydrolase IA: folE.
(3) 2,5-Diaminopyrimidine nucleoside triphosphate <=> 2,5-Diamino-6-(5'-triphosphoryl-3',4'-trihydroxy-2'-oxopentyl)-amino-4-oxopyrimidine (R05048, EC 3.5.4.16). Catalysed by GTP cyclohydrolase IA: folE.
(4) 2,5-Diamino-6-(5'-triphosphoryl-3',4'-trihydroxy-2'-oxopentyl)-amino-4-oxopyrimidine <=> 7,8-Dihydroneopterin 3'-triphosphate. 7,8-Dihydroneopterin 3'-triphosphate + H2O <=> 2,5-Diamino-6-(5'-triphosphoryl-3',4'-trihydroxy-2'-oxopentyl)-amino-4-oxopyrimidine (R04639, EC 3.5.4.16). Catalysed by GTP cyclohydrolase IA: folE.
(5) 7,8-Dihydroneopterin 3'-triphosphate <=> Dihydroneopterin phosphate. Reaction R04638. No gene is listed for this step.
(6) Dihydroneopterin phosphate <=> 7,8-Dihydroneopterin. Reaction R04621. No gene is listed for this step.
Alternative to steps 5-6: 7,8-Dihydroneopterin 3'-triphosphate <=> 7,8-Dihydroneopterin. 7,8-Dihydroneopterin 3'-triphosphate + 3 H2O <=> 7,8-Dihydroneopterin + 3 Orthophosphate (R04620, EC 3.1.3.1). Catalysed by alkaline phosphatase D: NMQ04_09565, NMQ04_16980.
(7) 7,8-Dihydroneopterin <=> 6-(Hydroxymethyl)-7,8-dihydropterin. 7,8-Dihydroneopterin <=> Glycolaldehyde + 6-(Hydroxymethyl)-7,8-dihydropterin (R03504, EC 4.1.2.25). Catalysed by 7,8-dihydroneopterin aldolase/epimerase/oxygenase: folB (NMQ04_02210).
